Sulfur metabolism in Parabacteroides johnsonii (metagenomic species pangenome msp_0083)
Subsystem of Gut microbiome atlas model msp_0083, a genome-scale metabolic model of Parabacteroides johnsonii (metagenomic species pangenome msp_0083). It holds 6 reactions.
The model file names no subsystems; reactions are grouped by the subsystem or pathway that their identifiers have in BiGG, VMH, KEGG or MetaCyc, so a group may be only a fragment of its pathway.

1. 3'-Phospho-5'-adenylyl sulfate 3'(2')-phosphohydrolase (rxn00360), EC 3.1.3.7
   H2O + 3-phosphoadenylylsulfate → Phosphate + H+ + APS  (cytosol)

2. AMP,sulfite:(FAD) oxidoreductase (rxn11934), EC 1.8.99.2
   APS + FADH2 → FAD + AMP + Sulfite  (cytosol)

3. hydrogen-sulfide:NADP+ oxidoreductase (rxn00623), EC 1.8.1.2, 1.8.2.2
   3 NADPH + 4 H+ + Sulfite → 3 H2O + 3 NADP + H2S  (cytosol)

4. Sulfur:oxygen oxidoreductase (rxn00565), EC 1.13.11.18
   H2O + O2 + S → H+ + Sulfite  (cytosol)

5. thiosulfate:6-decylubiquinone oxidoreductase (rxn04961), EC 1.8.5.2
   2 H+ + 2 H2S2O3 + Decylubiquinone ⇌ Tetrathionate + Decylubiquinol  (cytosol)

6. adenosine 3',5'-bisphosphate,sulfite:oxidized-thioredoxin oxidoreductase (rxn05239), EC 1.8.4.8
   3-phosphoadenylylsulfate + trdrd → Adenosine 3-5-bisphosphate + Sulfite + trdox  (cytosol)